A KEGG organism pathway
Organism: Saccharolobus solfataricus SULA (Prokaryotes > Archaea > Thermoproteota > Saccharolobus)
Projected from a reference pathway through KEGG orthologs, so not all of it need apply to this organism.

## Reactions
  3-Oxo-OPC8-CoA => OPC6-CoA. OPC6-CoA + Acetyl-CoA <=> CoA + 3-Oxo-OPC8-CoA (R07891, EC 2.3.1.16). Catalysed by acetyl-CoA acyltransferase: SULA_0499, SULA_1635, SULA_0299.
  3-Oxo-OPC6-CoA => OPC4-CoA. OPC4-CoA + Acetyl-CoA <=> CoA + 3-Oxo-OPC6-CoA (R07895, EC 2.3.1.16). Catalysed by acetyl-CoA acyltransferase: SULA_0499, SULA_1635, SULA_0299.
  3-Oxo-OPC4-CoA => (+)-7-Isojasmonic acid CoA. (+)-7-Isojasmonic acid CoA + Acetyl-CoA <=> CoA + 3-Oxo-OPC4-CoA (R07899, EC 2.3.1.16). Catalysed by acetyl-CoA acyltransferase: SULA_0499, SULA_1635, SULA_0299.

The pathway described above: alpha-Linolenic acid metabolism - Saccharolobus solfataricus SULA
KEGG pathway ssoa00592
Class: Metabolism > Lipid metabolism
